# Biosynthesis of secondary metabolites - Flavihumibacter fluvii (part 1 of 3)
KEGG pathway flc01110
Organism: Flavihumibacter fluvii (Prokaryotes > Bacteria > Bacteroidota > Flavihumibacter)
Projected from a reference pathway through KEGG orthologs, so not all of it need apply to this organism.
Class: Pathway map

Valine/isoleucine biosynthesis, pyruvate => valine / 2-oxobutanoate => isoleucine (module M00019, complete in this genome):
1. Pyruvate <=> (S)-2-Acetolactate. (S)-2-Acetolactate + CO2 <=> 2 Pyruvate (R00226, EC 2.2.1.6). Catalysed by acetolactate synthase I/II/III large subunit: ilvB (KJS93_10510); acetolactate synthase I/III small subunit: ilvN (KJS93_10515).
2. (S)-2-Acetolactate <=> 3-Hydroxy-3-methyl-2-oxobutanoic acid (R05071, EC 1.1.1.86). Catalysed by ketol-acid reductoisomerase: ilvC (KJS93_10520).
3. 3-Hydroxy-3-methyl-2-oxobutanoic acid <=> (R)-2,3-Dihydroxy-3-methylbutanoate. (R)-2,3-Dihydroxy-3-methylbutanoate + NADP+ <=> 3-Hydroxy-3-methyl-2-oxobutanoic acid + NADPH + H+ (R04440, EC 1.1.1.86). Catalysed by ketol-acid reductoisomerase: ilvC.
  Alternative to steps 2-3: (S)-2-Acetolactate => (R)-2,3-Dihydroxy-3-methylbutanoate. (R)-2,3-Dihydroxy-3-methylbutanoate + NADP+ <=> (S)-2-Acetolactate + NADPH + H+ (R04439, EC 1.1.1.86). Catalysed by ketol-acid reductoisomerase: ilvC.
4. (R)-2,3-Dihydroxy-3-methylbutanoate <=> 3-Methyl-2-oxobutanoic acid. (R)-2,3-Dihydroxy-3-methylbutanoate <=> 3-Methyl-2-oxobutanoic acid + H2O (R04441, EC 4.2.1.9). Catalysed by dihydroxy-acid dehydratase: ilvD (KJS93_10505).
5. 3-Methyl-2-oxobutanoic acid <=> L-Valine. L-Valine + 2-Oxoglutarate <=> 3-Methyl-2-oxobutanoic acid + L-Glutamate (R01214, EC 2.6.1.42). Catalysed by branched-chain amino acid aminotransferase: KJS93_01565, KJS93_09465, KJS93_10500.
6. New starting compound: 2-Oxobutanoate <=> (S)-2-Aceto-2-hydroxybutanoate. Pyruvate + 2-Oxobutanoate <=> (S)-2-Aceto-2-hydroxybutanoate + CO2 (R08648, EC 2.2.1.6). Catalysed by acetolactate synthase I/II/III large subunit: ilvB; acetolactate synthase I/III small subunit: ilvN.
7. (S)-2-Aceto-2-hydroxybutanoate <=> (R)-3-Hydroxy-3-methyl-2-oxopentanoate (R05069, EC 1.1.1.86). Catalysed by ketol-acid reductoisomerase: ilvC.
8. (R)-3-Hydroxy-3-methyl-2-oxopentanoate <=> (R)-2,3-Dihydroxy-3-methylpentanoate. (R)-2,3-Dihydroxy-3-methylpentanoate + NADP+ <=> (R)-3-Hydroxy-3-methyl-2-oxopentanoate + NADPH + H+ (R05068, EC 1.1.1.86). Catalysed by ketol-acid reductoisomerase: ilvC.
9. (R)-2,3-Dihydroxy-3-methylpentanoate <=> (S)-3-Methyl-2-oxopentanoic acid. (R)-2,3-Dihydroxy-3-methylpentanoate <=> (S)-3-Methyl-2-oxopentanoic acid + H2O (R05070, EC 4.2.1.9). Catalysed by dihydroxy-acid dehydratase: ilvD.
10. (S)-3-Methyl-2-oxopentanoic acid <=> L-Isoleucine. L-Isoleucine + 2-Oxoglutarate <=> (S)-3-Methyl-2-oxopentanoic acid + L-Glutamate (R02199, EC 2.6.1.42). Catalysed by branched-chain amino acid aminotransferase: KJS93_01565, KJS93_09465, KJS93_10500.

Histidine biosynthesis, PRPP => histidine (module M00026, complete in this genome):
1. 5-Phospho-alpha-D-ribose 1-diphosphate <=> 1-(5-Phospho-D-ribosyl)-ATP. 1-(5-Phospho-D-ribosyl)-ATP + Diphosphate <=> ATP + 5-Phospho-alpha-D-ribose 1-diphosphate (R01071, EC 2.4.2.17). Catalysed by ATP phosphoribosyltransferase: hisG (KJS93_04525).
2. 1-(5-Phospho-D-ribosyl)-ATP <=> Phosphoribosyl-AMP. 1-(5-Phospho-D-ribosyl)-ATP + H2O <=> Phosphoribosyl-AMP + Diphosphate (R04035, EC 3.6.1.31). Catalysed by phosphoribosyl-AMP cyclohydrolase / phosphoribosyl-ATP pyrophosphohydrolase: hisIE (KJS93_04615).
3. Phosphoribosyl-AMP <=> 5-(5-Phospho-D-ribosylaminoformimino)-1-(5-phosphoribosyl)-imidazole-4-carboxamide. Phosphoribosyl-AMP + H2O <=> 5-(5-Phospho-D-ribosylaminoformimino)-1-(5-phosphoribosyl)-imidazole-4-carboxamide (R04037, EC 3.5.4.19). Catalysed by phosphoribosyl-AMP cyclohydrolase / phosphoribosyl-ATP pyrophosphohydrolase: hisIE.
4. 5-(5-Phospho-D-ribosylaminoformimino)-1-(5-phosphoribosyl)-imidazole-4-carboxamide <=> N-(5'-Phospho-D-1'-ribulosylformimino)-5-amino-1-(5''-phospho-D-ribosyl)-4-imidazolecarboxamide (R04640, EC 5.3.1.16). Catalysed by phosphoribosylformimino-5-aminoimidazole carboxamide ribotide isomerase: hisA (KJS93_04605).
5. N-(5'-Phospho-D-1'-ribulosylformimino)-5-amino-1-(5''-phospho-D-ribosyl)-4-imidazolecarboxamide <=> D-erythro-1-(Imidazol-4-yl)glycerol 3-phosphate. N-(5'-Phospho-D-1'-ribulosylformimino)-5-amino-1-(5''-phospho-D-ribosyl)-4-imidazolecarboxamide + L-Glutamine <=> D-erythro-1-(Imidazol-4-yl)glycerol 3-phosphate + 1-(5'-Phosphoribosyl)-5-amino-4-imidazolecarboxamide + L-Glutamate (R04558, EC 4.3.2.10). Catalysed by imidazole glycerol-phosphate synthase subunit HisF: hisF (KJS93_04610); imidazole glycerol-phosphate synthase subunit HisH: hisH (KJS93_04595).
6. D-erythro-1-(Imidazol-4-yl)glycerol 3-phosphate <=> 3-(Imidazol-4-yl)-2-oxopropyl phosphate. D-erythro-1-(Imidazol-4-yl)glycerol 3-phosphate <=> 3-(Imidazol-4-yl)-2-oxopropyl phosphate + H2O (R03457, EC 4.2.1.19). Catalysed by imidazoleglycerol-phosphate dehydratase / histidinol-phosphatase: hisB (KJS93_04550).
7. 3-(Imidazol-4-yl)-2-oxopropyl phosphate <=> L-Histidinol phosphate. L-Histidinol phosphate + 2-Oxoglutarate <=> 3-(Imidazol-4-yl)-2-oxopropyl phosphate + L-Glutamate (R03243, EC 2.6.1.9). Catalysed by histidinol-phosphate aminotransferase: hisC (KJS93_04535), KJS93_04775, KJS93_12320.
8. L-Histidinol phosphate <=> L-Histidinol. L-Histidinol phosphate + H2O <=> L-Histidinol + Orthophosphate (R03013, EC 3.1.3.15). Catalysed by imidazoleglycerol-phosphate dehydratase / histidinol-phosphatase: hisB.
9. L-Histidinol <=> L-Histidinal. L-Histidinol + NAD+ <=> L-Histidinal + NADH + H+ (R03012, EC 1.1.1.23). Catalysed by histidinol dehydrogenase: hisD (KJS93_04530).
10. L-Histidinal <=> L-Histidine. L-Histidinal + H2O + NAD+ <=> L-Histidine + NADH + H+ (R01163, EC 1.1.1.23). Catalysed by histidinol dehydrogenase: hisD.

Heme biosynthesis, plants and bacteria, glutamate => heme (module M00121, complete in this genome):
1. L-Glutamate <=> L-Glutamyl-tRNA(Glu). tRNA(Glu) + L-Glutamate + ATP <=> L-Glutamyl-tRNA(Glu) + Diphosphate + AMP (R05578, EC 6.1.1.17). Catalysed by glutamyl-tRNA synthetase: gltX (KJS93_13390).
2. L-Glutamyl-tRNA(Glu) <=> (S)-4-Amino-5-oxopentanoate. L-Glutamyl-tRNA(Glu) + NADPH + H+ <=> (S)-4-Amino-5-oxopentanoate + tRNA(Glu) + NADP+ (R04109, EC 1.2.1.70). Catalysed by glutamyl-tRNA reductase: hemA (KJS93_05765), hemA (KJS93_13920).
3. (S)-4-Amino-5-oxopentanoate <=> 5-Aminolevulinate. 5-Aminolevulinate <=> (S)-4-Amino-5-oxopentanoate (R02272, EC 5.4.3.8). Catalysed by glutamate-1-semialdehyde 2,1-aminomutase: hemL (KJS93_13955).
4. 5-Aminolevulinate <=> Porphobilinogen. 2 5-Aminolevulinate <=> Porphobilinogen + 2 H2O (R00036, EC 4.2.1.24). Catalysed by porphobilinogen synthase: hemB (KJS93_13945).
5. Porphobilinogen <=> Hydroxymethylbilane. 4 Porphobilinogen + H2O <=> Hydroxymethylbilane + 4 Ammonia (R00084, EC 2.5.1.61). Catalysed by hydroxymethylbilane synthase: hemC (KJS93_13925).
6. Hydroxymethylbilane <=> Uroporphyrinogen III. Hydroxymethylbilane <=> Uroporphyrinogen III + H2O (R03165, EC 4.2.1.75). Catalysed by uroporphyrinogen-III synthase: KJS93_13930, KJS93_20420.
7. Uroporphyrinogen III <=> Coproporphyrinogen III. Uroporphyrinogen III <=> Coproporphyrinogen III + 4 CO2 (R03197, EC 4.1.1.37). Catalysed by uroporphyrinogen decarboxylase: hemE (KJS93_13935).
8. Coproporphyrinogen III <=> Protoporphyrinogen IX. Coproporphyrinogen III + Oxygen <=> Protoporphyrinogen IX + 2 CO2 + 2 H2O (R03220, EC 1.3.3.3). Catalysed by coproporphyrinogen III oxidase: hemF (KJS93_13940). Alternatively: Coproporphyrinogen III + 2 S-Adenosyl-L-methionine <=> Protoporphyrinogen IX + 2 CO2 + 2 L-Methionine + 2 5'-Deoxyadenosine (R06895, EC 1.3.98.3). Catalysed by oxygen-independent coproporphyrinogen III oxidase: hemN (KJS93_13890).
9. Protoporphyrinogen IX => Protoporphyrin. Protoporphyrinogen IX + 3 Acceptor <=> Protoporphyrin + 3 Reduced acceptor (R12605, EC 1.3.99.-). Catalysed by protoporphyrinogen IX oxidase: KJS93_13905.
10. Protoporphyrin <=> Heme. Protoporphyrin + Fe2+ <=> Heme + 2 H+ (R00310, EC 4.98.1.1). Catalysed by protoporphyrin/coproporphyrin ferrochelatase: hemH (KJS93_13915).

C5 isoprenoid biosynthesis, non-mevalonate pathway (module M00096, complete in this genome):
1. D-Glyceraldehyde 3-phosphate + Pyruvate <=> 1-Deoxy-D-xylulose 5-phosphate. Pyruvate + D-Glyceraldehyde 3-phosphate <=> 1-Deoxy-D-xylulose 5-phosphate + CO2 (R05636, EC 2.2.1.7). Catalysed by 1-deoxy-D-xylulose-5-phosphate synthase: dxs (KJS93_13695).
2. 1-Deoxy-D-xylulose 5-phosphate <=> 2-C-Methyl-D-erythritol 4-phosphate. 2-C-Methyl-D-erythritol 4-phosphate + NADP+ <=> 1-Deoxy-D-xylulose 5-phosphate + NADPH + H+ (R05688, EC 1.1.1.267). Catalysed by 1-deoxy-D-xylulose-5-phosphate reductoisomerase: KJS93_03075.
3. 2-C-Methyl-D-erythritol 4-phosphate <=> 4-(Cytidine 5'-diphospho)-2-C-methyl-D-erythritol. 2-C-Methyl-D-erythritol 4-phosphate + CTP <=> 4-(Cytidine 5'-diphospho)-2-C-methyl-D-erythritol + Diphosphate (R05633, EC 2.7.7.60). Catalysed by 2-C-methyl-D-erythritol 4-phosphate cytidylyltransferase: KJS93_09995.
4. 4-(Cytidine 5'-diphospho)-2-C-methyl-D-erythritol <=> 2-Phospho-4-(cytidine 5'-diphospho)-2-C-methyl-D-erythritol. 4-(Cytidine 5'-diphospho)-2-C-methyl-D-erythritol + ATP <=> 2-Phospho-4-(cytidine 5'-diphospho)-2-C-methyl-D-erythritol + ADP (R05634, EC 2.7.1.148). Catalysed by 4-diphosphocytidyl-2-C-methyl-D-erythritol kinase: ispE (KJS93_05380).
5. 2-Phospho-4-(cytidine 5'-diphospho)-2-C-methyl-D-erythritol <=> 2-C-Methyl-D-erythritol 2,4-cyclodiphosphate. 2-Phospho-4-(cytidine 5'-diphospho)-2-C-methyl-D-erythritol <=> 2-C-Methyl-D-erythritol 2,4-cyclodiphosphate + CMP (R05637, EC 4.6.1.12). Catalysed by 2-C-methyl-D-erythritol 2,4-cyclodiphosphate synthase: ispF (KJS93_13175).
6. 2-C-Methyl-D-erythritol 2,4-cyclodiphosphate <=> 1-Hydroxy-2-methyl-2-butenyl 4-diphosphate. 2-C-Methyl-D-erythritol 2,4-cyclodiphosphate + 2 Reduced ferredoxin <=> 1-Hydroxy-2-methyl-2-butenyl 4-diphosphate + H2O + 2 Oxidized ferredoxin (R08689, EC 1.17.7.1). Catalysed by (E)-4-hydroxy-3-methylbut-2-enyl-diphosphate synthase: ispG (KJS93_19855). Alternatively: 1-Hydroxy-2-methyl-2-butenyl 4-diphosphate + H2O + Oxidized flavodoxin <=> 2-C-Methyl-D-erythritol 2,4-cyclodiphosphate + Reduced flavodoxin (R10859, EC 1.17.7.3). Catalysed by (E)-4-hydroxy-3-methylbut-2-enyl-diphosphate synthase: ispG.
7. 1-Hydroxy-2-methyl-2-butenyl 4-diphosphate <=> Isopentenyl diphosphate. 1-Hydroxy-2-methyl-2-butenyl 4-diphosphate + 2 Reduced ferredoxin + 2 H+ <=> Isopentenyl diphosphate + 2 Oxidized ferredoxin + H2O (R05884, EC 1.17.7.4). Catalysed by 4-hydroxy-3-methylbut-2-en-1-yl diphosphate reductase: KJS93_01010.
8. Isopentenyl diphosphate <=> Dimethylallyl diphosphate (R01123, EC 5.3.3.2). Catalysed by isopentenyl-diphosphate Delta-isomerase: idi (KJS93_20215).

Lysine biosynthesis, DAP aminotransferase pathway, aspartate => lysine (module M00527, complete in this genome):
1. L-Aspartate <=> 4-Phospho-L-aspartate. ATP + L-Aspartate <=> ADP + 4-Phospho-L-aspartate (R00480, EC 2.7.2.4). Catalysed by aspartate kinase: KJS93_08405, KJS93_10885; bifunctional aspartokinase / homoserine dehydrogenase 1: thrA (KJS93_10570).
2. 4-Phospho-L-aspartate <=> L-Aspartate 4-semialdehyde. L-Aspartate 4-semialdehyde + Orthophosphate + NADP+ <=> 4-Phospho-L-aspartate + NADPH + H+ (R02291, EC 1.2.1.11). Catalysed by aspartate-semialdehyde dehydrogenase: KJS93_14890.
3. L-Aspartate 4-semialdehyde <=> (2S,4S)-4-Hydroxy-2,3,4,5-tetrahydrodipicolinate. L-Aspartate 4-semialdehyde + Pyruvate <=> (2S,4S)-4-Hydroxy-2,3,4,5-tetrahydrodipicolinate + H2O (R10147, EC 4.3.3.7). Catalysed by 4-hydroxy-tetrahydrodipicolinate synthase: KJS93_07385, dapA (KJS93_09625), KJS93_12965.
4. (2S,4S)-4-Hydroxy-2,3,4,5-tetrahydrodipicolinate <=> 2,3,4,5-Tetrahydrodipicolinate. 2,3,4,5-Tetrahydrodipicolinate + NAD+ + H2O <=> (2S,4S)-4-Hydroxy-2,3,4,5-tetrahydrodipicolinate + NADH + H+ (R04198, EC 1.17.1.8). Catalysed by 4-hydroxy-tetrahydrodipicolinate reductase: dapB (KJS93_04145). Alternatively: 2,3,4,5-Tetrahydrodipicolinate + NADP+ + H2O <=> (2S,4S)-4-Hydroxy-2,3,4,5-tetrahydrodipicolinate + NADPH + H+ (R04199, EC 1.17.1.8). Catalysed by 4-hydroxy-tetrahydrodipicolinate reductase: dapB.
5. 2,3,4,5-Tetrahydrodipicolinate <=> LL-2,6-Diaminoheptanedioate. LL-2,6-Diaminoheptanedioate + 2-Oxoglutarate <=> 2,3,4,5-Tetrahydrodipicolinate + L-Glutamate + H2O (R07613, EC 2.6.1.83). Catalysed by LL-diaminopimelate aminotransferase: KJS93_03960.
6. LL-2,6-Diaminoheptanedioate <=> meso-2,6-Diaminoheptanedioate (R02735, EC 5.1.1.7). Catalysed by diaminopimelate epimerase: dapF (KJS93_05355).
7. meso-2,6-Diaminoheptanedioate <=> L-Lysine. meso-2,6-Diaminoheptanedioate <=> L-Lysine + CO2 (R00451, EC 4.1.1.20). Catalysed by diaminopimelate decarboxylase: lysA (KJS93_00735).

Tryptophan biosynthesis, chorismate => tryptophan (module M00023, complete in this genome):
1. Chorismate <=> Anthranilate. Chorismate + Ammonia <=> Anthranilate + Pyruvate + H2O (R00985, EC 4.1.3.27). Catalysed by anthranilate synthase component I: KJS93_04560; anthranilate synthase component II: KJS93_04565. Alternatively: Chorismate + L-Glutamine <=> Anthranilate + Pyruvate + L-Glutamate (R00986, EC 4.1.3.27). Catalysed by anthranilate synthase component I: KJS93_04560; anthranilate synthase component II: KJS93_04565.
2. Anthranilate <=> N-(5-Phospho-D-ribosyl)anthranilate. N-(5-Phospho-D-ribosyl)anthranilate + Diphosphate <=> Anthranilate + 5-Phospho-alpha-D-ribose 1-diphosphate (R01073, EC 2.4.2.18). Catalysed by anthranilate phosphoribosyltransferase: trpD (KJS93_04570).
3. N-(5-Phospho-D-ribosyl)anthranilate <=> 1-(2-Carboxyphenylamino)-1-deoxy-D-ribulose 5-phosphate (R03509, EC 5.3.1.24). Catalysed by phosphoribosylanthranilate isomerase: KJS93_04580.
4. 1-(2-Carboxyphenylamino)-1-deoxy-D-ribulose 5-phosphate <=> Indoleglycerol phosphate. 1-(2-Carboxyphenylamino)-1-deoxy-D-ribulose 5-phosphate <=> Indoleglycerol phosphate + CO2 + H2O (R03508, EC 4.1.1.48). Catalysed by indole-3-glycerol phosphate synthase: trpC (KJS93_04575).
5. Indoleglycerol phosphate <=> L-Tryptophan. L-Serine + Indoleglycerol phosphate <=> L-Tryptophan + D-Glyceraldehyde 3-phosphate + H2O (R02722, EC 4.2.1.20). Catalysed by tryptophan synthase alpha chain: trpA (KJS93_04590); tryptophan synthase beta chain: trpB (KJS93_04585).

Threonine biosynthesis, aspartate => homoserine => threonine (module M00018, complete in this genome):
1. L-Aspartate <=> 4-Phospho-L-aspartate. Reaction R00480 (KJS93_08405, KJS93_10885, thrA), as in step 1 of module M00527.
2. 4-Phospho-L-aspartate <=> L-Aspartate 4-semialdehyde. Reaction R02291 (KJS93_14890), as in step 2 of module M00527.
3. L-Aspartate 4-semialdehyde <=> L-Homoserine. L-Homoserine + NAD+ <=> L-Aspartate 4-semialdehyde + NADH + H+ (R01773, EC 1.1.1.3). Catalysed by homoserine dehydrogenase: KJS93_00475; bifunctional aspartokinase / homoserine dehydrogenase 1: thrA. Alternatively: L-Homoserine + NADP+ <=> L-Aspartate 4-semialdehyde + NADPH + H+ (R01775, EC 1.1.1.3). Catalysed by homoserine dehydrogenase: KJS93_00475; bifunctional aspartokinase / homoserine dehydrogenase 1: thrA.
4. L-Homoserine <=> O-Phospho-L-homoserine. ATP + L-Homoserine <=> ADP + O-Phospho-L-homoserine (R01771, EC 2.7.1.39). Catalysed by homoserine kinase: KJS93_10575.
5. O-Phospho-L-homoserine <=> L-Threonine. O-Phospho-L-homoserine + H2O <=> L-Threonine + Orthophosphate (R01466, EC 4.2.3.1). Catalysed by threonine synthase: thrC (KJS93_10580).

Leucine biosynthesis, 2-oxoisovalerate => 2-oxoisocaproate (module M00432, complete in this genome):
1. 3-Methyl-2-oxobutanoic acid + Acetyl-CoA <=> alpha-Isopropylmalate. alpha-Isopropylmalate + CoA <=> Acetyl-CoA + 3-Methyl-2-oxobutanoic acid + H2O (R01213, EC 2.3.3.13). Catalysed by 2-isopropylmalate synthase: KJS93_10485.
2. alpha-Isopropylmalate <=> (2R,3S)-3-Isopropylmalate. alpha-Isopropylmalate <=> 2-Isopropylmaleate + H2O (R03968, EC 4.2.1.33). Catalysed by 3-isopropylmalate/(R)-2-methylmalate dehydratase large subunit: leuC (KJS93_04675); 3-isopropylmalate/(R)-2-methylmalate dehydratase small subunit: leuD (KJS93_04670). Then: (2R,3S)-3-Isopropylmalate <=> 2-Isopropylmaleate + H2O (R04001, EC 4.2.1.33). Catalysed by 3-isopropylmalate/(R)-2-methylmalate dehydratase large subunit: leuC; 3-isopropylmalate/(R)-2-methylmalate dehydratase small subunit: leuD.
3. (2R,3S)-3-Isopropylmalate => 4-Methyl-2-oxopentanoate. (2R,3S)-3-Isopropylmalate + NAD+ <=> (2S)-2-Isopropyl-3-oxosuccinate + NADH + H+ (R04426, EC 1.1.1.85). Catalysed by 3-isopropylmalate dehydrogenase: leuB (KJS93_04660), leuB (KJS93_10495). Then: 4-Methyl-2-oxopentanoate + CO2 <=> (2S)-2-Isopropyl-3-oxosuccinate (R01652). Non-enzymatic.

dTDP-L-Rha biosynthesis, Glc-1P => dTDP-L-Rha (module M00793, complete in this genome):
1. D-Glucose 1-phosphate <=> dTDP-glucose. dTTP + D-Glucose 1-phosphate <=> Diphosphate + dTDP-glucose (R02328, EC 2.7.7.24). Catalysed by glucose-1-phosphate thymidylyltransferase: rfbA (KJS93_20620), KJS93_21640.
2. dTDP-glucose <=> dTDP-4-oxo-6-deoxy-D-glucose. dTDP-glucose <=> dTDP-4-oxo-6-deoxy-D-glucose + H2O (R06513, EC 4.2.1.46). Catalysed by dTDP-glucose 4,6-dehydratase: rfbB (KJS93_10800), KJS93_10810.
3. dTDP-4-oxo-6-deoxy-D-glucose <=> dTDP-4-dehydro-beta-L-rhamnose (R06514, EC 5.1.3.13). Catalysed by dTDP-4-dehydrorhamnose 3,5-epimerase: rfbC (KJS93_10795).
4. dTDP-4-dehydro-beta-L-rhamnose <=> dTDP-L-rhamnose. dTDP-L-rhamnose + NADP+ <=> dTDP-4-dehydro-beta-L-rhamnose + NADPH + H+ (R02777, EC 1.1.1.133). Catalysed by dTDP-4-dehydrorhamnose reductase: KJS93_05475, rfbD (KJS93_10790).

Zeaxanthin biosynthesis, lycopene => beta-carotene => zeaxanthin (module M01045, complete in this genome):
1. Lycopene <=> gamma-Carotene (R05341, EC 5.5.1.19). Catalysed by lycopene beta-cyclase: KJS93_20225.
2. gamma-Carotene <=> beta-Carotene (R03824, EC 5.5.1.19). Catalysed by lycopene beta-cyclase: KJS93_20225.
3. beta-Carotene <=> beta-Cryptoxanthin. beta-Carotene + 2 Reduced ferredoxin + H+ + Oxygen <=> beta-Cryptoxanthin + 2 Oxidized ferredoxin + H2O (R07558, EC 1.14.15.24). Catalysed by beta-carotene 3-hydroxylase: KJS93_20220.
4. beta-Cryptoxanthin <=> Zeaxanthin. beta-Cryptoxanthin + 2 Reduced ferredoxin + H+ + Oxygen <=> Zeaxanthin + 2 Oxidized ferredoxin + H2O (R07559, EC 1.14.15.24). Catalysed by beta-carotene 3-hydroxylase: KJS93_20220.

C10-C20 isoprenoid biosynthesis, bacteria (module M00364, complete in this genome):
1. Dimethylallyl diphosphate + Isopentenyl diphosphate <=> Geranyl diphosphate. Dimethylallyl diphosphate + Isopentenyl diphosphate <=> Diphosphate + Geranyl diphosphate (R01658, EC 2.5.1.1). Catalysed by geranylgeranyl diphosphate synthase, type II: KJS93_07590.
2. Geranyl diphosphate + Isopentenyl diphosphate <=> trans,trans-Farnesyl diphosphate. Geranyl diphosphate + Isopentenyl diphosphate <=> Diphosphate + trans,trans-Farnesyl diphosphate (R02003, EC 2.5.1.10). Catalysed by geranylgeranyl diphosphate synthase, type II: KJS93_07590.
3. trans,trans-Farnesyl diphosphate + Isopentenyl diphosphate <=> Geranylgeranyl diphosphate. trans,trans-Farnesyl diphosphate + Isopentenyl diphosphate <=> Diphosphate + Geranylgeranyl diphosphate (R02061, EC 2.5.1.29). Catalysed by geranylgeranyl diphosphate synthase, type II: KJS93_07590.

Cysteine biosynthesis, serine => cysteine (module M00021, complete in this genome):
1. L-Serine <=> O-Acetyl-L-serine. L-Serine + Acetyl-CoA <=> O-Acetyl-L-serine + CoA (R00586, EC 2.3.1.30). Catalysed by serine O-acetyltransferase: KJS93_05775.
2. O-Acetyl-L-serine + Hydrogen sulfide <=> L-Cysteine. O-Acetyl-L-serine + Hydrogen sulfide <=> L-Cysteine + Acetate (R00897, EC 2.5.1.47). Catalysed by cysteine synthase: cysK (KJS93_05780).

Riboflavin biosynthesis, plants and bacteria, GTP => riboflavin/FMN/FAD (module M00125, partly present):
1. GTP <=> 2,5-Diamino-6-(5-phospho-D-ribosylamino)pyrimidin-4(3H)-one. GTP + 4 H2O <=> Formate + 2,5-Diamino-6-(5-phospho-D-ribosylamino)pyrimidin-4(3H)-one + 2 Orthophosphate (R00425, EC 3.5.4.25). Catalysed by 3,4-dihydroxy 2-butanone 4-phosphate synthase / GTP cyclohydrolase II: KJS93_04115.
2. 2,5-Diamino-6-(5-phospho-D-ribosylamino)pyrimidin-4(3H)-one <=> 5-Amino-6-(5'-phosphoribosylamino)uracil. 2,5-Diamino-6-(5-phospho-D-ribosylamino)pyrimidin-4(3H)-one + H2O <=> 5-Amino-6-(5'-phosphoribosylamino)uracil + Ammonia (R03459, EC 3.5.4.26). Catalysed by diaminohydroxyphosphoribosylaminopyrimidine deaminase / 5-amino-6-(5-phosphoribosylamino)uracil reductase: ribD (KJS93_01260).
3. 5-Amino-6-(5'-phosphoribosylamino)uracil <=> 5-Amino-6-(5'-phospho-D-ribitylamino)uracil. 5-Amino-6-(5'-phospho-D-ribitylamino)uracil + NADP+ <=> 5-Amino-6-(5'-phosphoribosylamino)uracil + NADPH + H+ (R03458, EC 1.1.1.193). Catalysed by diaminohydroxyphosphoribosylaminopyrimidine deaminase / 5-amino-6-(5-phosphoribosylamino)uracil reductase: ribD.
4. 5-Amino-6-(5'-phospho-D-ribitylamino)uracil <=> 5-Amino-6-(1-D-ribitylamino)uracil. Reaction R07280. No gene is listed for this step.
5. New starting compound: D-Ribulose 5-phosphate <=> L-3,4-Dihydroxybutan-2-one 4-phosphate. D-Ribulose 5-phosphate <=> L-3,4-Dihydroxybutan-2-one 4-phosphate + Formate (R07281, EC 4.1.99.12). Catalysed by 3,4-dihydroxy 2-butanone 4-phosphate synthase / GTP cyclohydrolase II: KJS93_04115.
6. 5-Amino-6-(1-D-ribitylamino)uracil + L-3,4-Dihydroxybutan-2-one 4-phosphate <=> 6,7-Dimethyl-8-(D-ribityl)lumazine. 5-Amino-6-(1-D-ribitylamino)uracil + L-3,4-Dihydroxybutan-2-one 4-phosphate <=> 6,7-Dimethyl-8-(D-ribityl)lumazine + 2 H2O + Orthophosphate (R04457, EC 2.5.1.78). Catalysed by 6,7-dimethyl-8-ribityllumazine synthase: ribH (KJS93_06535).
7. 6,7-Dimethyl-8-(D-ribityl)lumazine <=> Riboflavin. 2 6,7-Dimethyl-8-(D-ribityl)lumazine <=> Riboflavin + 5-Amino-6-(1-D-ribitylamino)uracil (R00066, EC 2.5.1.9). Catalysed by riboflavin synthase: KJS93_10725.
8. Riboflavin <=> FMN. ATP + Riboflavin <=> ADP + FMN (R00549, EC 2.7.1.26). Catalysed by riboflavin kinase / FMN adenylyltransferase: KJS93_07755.
9. FMN <=> FAD. ATP + FMN <=> Diphosphate + FAD (R00161, EC 2.7.7.2). Catalysed by riboflavin kinase / FMN adenylyltransferase: KJS93_07755.

Shikimate pathway, phosphoenolpyruvate + erythrose-4P => chorismate (module M00022, partly present):
1. Phosphoenolpyruvate + D-Erythrose 4-phosphate <=> 2-Dehydro-3-deoxy-D-arabino-heptonate 7-phosphate. Reaction R01826. No gene is listed for this step.
2. 2-Dehydro-3-deoxy-D-arabino-heptonate 7-phosphate <=> 3-Dehydroquinate. 2-Dehydro-3-deoxy-D-arabino-heptonate 7-phosphate <=> 3-Dehydroquinate + Orthophosphate (R03083, EC 4.2.3.4). Catalysed by 3-dehydroquinate synthase: aroB (KJS93_03975), KJS93_06800.
3. 3-Dehydroquinate <=> 3-Dehydroshikimate. 3-Dehydroquinate <=> 3-Dehydroshikimate + H2O (R03084, EC 4.2.1.10). Catalysed by 3-dehydroquinate dehydratase II: aroQ (KJS93_04840).
4. 3-Dehydroshikimate <=> Shikimate. Reaction R02413. No gene is listed for this step.
5. Shikimate <=> Shikimate 3-phosphate. ATP + Shikimate <=> ADP + Shikimate 3-phosphate (R02412, EC 2.7.1.71). Catalysed by shikimate kinase: KJS93_01350.
6. Shikimate 3-phosphate <=> 5-O-(1-Carboxyvinyl)-3-phosphoshikimate. Phosphoenolpyruvate + Shikimate 3-phosphate <=> Orthophosphate + 5-O-(1-Carboxyvinyl)-3-phosphoshikimate (R03460, EC 2.5.1.19). Catalysed by 3-phosphoshikimate 1-carboxyvinyltransferase: aroA (KJS93_03980).
7. 5-O-(1-Carboxyvinyl)-3-phosphoshikimate <=> Chorismate. 5-O-(1-Carboxyvinyl)-3-phosphoshikimate <=> Chorismate + Orthophosphate (R01714, EC 4.2.3.5). Catalysed by chorismate synthase: KJS93_03985.

Glyoxylate cycle (module M00012, partly present):
1. Acetyl-CoA + Oxaloacetate <=> Citrate. Citrate + CoA <=> Acetyl-CoA + H2O + Oxaloacetate (R00351, EC 2.3.3.1). Catalysed by citrate synthase: KJS93_11085.
2. Citrate <=> cis-Aconitate. Citrate <=> cis-Aconitate + H2O (R01325, EC 4.2.1.3). Catalysed by aconitate hydratase: KJS93_02115.
3. cis-Aconitate <=> Isocitrate. Isocitrate <=> cis-Aconitate + H2O (R01900, EC 4.2.1.3). Catalysed by aconitate hydratase: KJS93_02115.
4. Isocitrate <=> Glyoxylate. Reaction R00479. No gene is listed for this step.
5. Acetyl-CoA + Glyoxylate => (S)-Malate. Reaction R00472 or R00473 then R10612. No gene is listed for this step.
6. (S)-Malate <=> Oxaloacetate. (S)-Malate + NAD+ <=> Oxaloacetate + NADH + H+ (R00342, EC 1.1.1.37). Catalysed by malate dehydrogenase: mdh (KJS93_01960).

Pantothenate biosynthesis, valine/L-aspartate => pantothenate (module M00119, partly present):
1. L-Valine <=> 3-Methyl-2-oxobutanoic acid. Reaction R01214 (KJS93_01565, KJS93_09465, KJS93_10500), as in step 5 of module M00019.
2. 3-Methyl-2-oxobutanoic acid <=> 2-Dehydropantoate. 5,10-Methylenetetrahydrofolate + 3-Methyl-2-oxobutanoic acid + H2O <=> Tetrahydrofolate + 2-Dehydropantoate (R01226, EC 2.1.2.11). Catalysed by 3-methyl-2-oxobutanoate hydroxymethyltransferase: panB (KJS93_08520).
3. 2-Dehydropantoate <=> (R)-Pantoate. Reaction R02472. No gene is listed for this step.
4. New starting compound: L-Aspartate <=> beta-Alanine. L-Aspartate <=> beta-Alanine + CO2 (R00489, EC 4.1.1.11). Catalysed by aspartate 1-decarboxylase: KJS93_08085.
5. (R)-Pantoate + beta-Alanine <=> Pantothenate. ATP + (R)-Pantoate + beta-Alanine <=> AMP + Diphosphate + Pantothenate (R02473, EC 6.3.2.1). Catalysed by pantoate--beta-alanine ligase: panC (KJS93_08080).

Ornithine-ammonia cycle (module M00978, partly present):
1. Ammonia <=> L-Glutamine. ATP + L-Glutamate + Ammonia <=> ADP + Orthophosphate + L-Glutamine (R00253, EC 6.3.1.2). Catalysed by glutamine synthetase: KJS93_09560, KJS93_11485.
2. L-Glutamine <=> Carbamoyl phosphate. 2 ATP + L-Glutamine + HCO3- + H2O <=> 2 ADP + Orthophosphate + L-Glutamate + Carbamoyl phosphate (R00575, EC 6.3.5.5). Catalysed by carbamoyl-phosphate synthase large subunit: carB (KJS93_14190); carbamoyl-phosphate synthase small subunit: carA (KJS93_04835).
3. Carbamoyl phosphate <=> L-Citrulline. Reaction R01398. No gene is listed for this step.
